Cysteine and methionine metabolism in Francisella tularensis subsp. tularensis str. SCHU S4 substr. NR-28534
Subsystem of 1341656.4 (emmamglass/Bacterial_Pathogens_GENRE_Database), a genome-scale metabolic model of Francisella tularensis subsp. tularensis str. SCHU S4 substr. NR-28534. It holds 16 reactions and 15 genes.
The model file names no subsystems; reactions are grouped by the subsystem or pathway that their identifiers have in BiGG, VMH, KEGG or MetaCyc, so a group may be only a fragment of its pathway.
Gene identifiers with a prefix, such as ftm:FTM_0420, appear to be sequence matches in KEGG and can belong to other species.

reaction | equation | compartment | EC | gene rule | PMID
3-Sulfino-L-alanine 4-carboxy-lyase | 3-Sulfinoalanine + H+ <=> Sulfur dioxide + L-Alanine | cytosol | 4.1.1.12 | ftm:FTM_0420 or ftq:RO31_0955 | -
3-Mercaptopyruvate:cyanide sulfurtransferase | Sulfite + Mercaptopyruvate <=> Pyruvate + H2S2O3 | cytosol | 2.8.1.2 | ftu:FTT_1748 | -
(R)-2-hydroxyacid:NAD+ oxidoreductase | (2R)-3-Sulfolactate + NAD <=> NADH + H+ + 3-Sulfopyruvate | cytosol | 1.1.1.272, 1.1.1.337 | ftu:FTT_0535c | -
L-Cysteate:2-oxoglutarate aminotransferase | L-Cysteate + 2-Oxoglutarate <=> 3-Sulfopyruvate + L-Glutamate | cytosol | 2.6.1.1 | ftu:FTT_0884c or ftu:FTT_1165c | -
3-Sulfino-L-Alanine:2-Oxoglutarate Aminotransferase | 3-Sulfinoalanine + 2-Oxoglutarate <=> 3-Sulfinopyruvate + L-Glutamate | cytosol | 2.6.1.1 | ftu:FTT_0884c or ftu:FTT_1165c | -
CGT | Mercaptopyruvate + L-Glutamate <=> 2-Oxoglutarate + L-Cysteine | cytosol | 2.6.1.1, 2.6.1.3 | ftu:FTT_0884c or ftu:FTT_1165c | -
L-Serine hydro-lyase (deaminating) | L-Serine <=> Dehydroalanine + H2O | cytosol | 4.3.1.17 | ftu:FTT_0577 | -
Adenosylmethionine Decarboxylase | S-Adenosyl-L-methionine + H+ => S-Adenosylmethioninamine + CO2 | cytosol | 4.1.1.50 | ftq:RO31_0485 | -
Putrescine Aminopropyltransferase | Putrescine + S-Adenosylmethioninamine <=> Spermidine + H+ + 5-Methylthioadenosine | cytosol | 2.5.1.16 | ftu:FTT_0431 | -
5'-methylthioadenosine nucleosidase | 5-Methylthioadenosine + H2O <=> 5-Methylthio-D-ribose + Adenine | cytosol | 3.2.2.16, 3.2.2.9 | ftu:FTT_0397 | -
S-Adenosyl-L-homocysteine homocysteinylribohydrolase | H2O + S-Adenosyl-homocysteine <=> S-Ribosylhomocysteine + Adenine | cytosol | 3.2.2.9 | ftu:FTT_0397 | -
S-Methyl-5'-Thioadenosine:Phosphate S-Methyl-5-Thio-Alpha-D-Ribosyl-Transferase | methylthioribose-1-phosphate + Adenine => Phosphate + 5-Methylthioadenosine | cytosol | 2.4.2.28 | bex:A11Q_868 | -
S-Adenosylmethioninamine:Spermidine 3-Aminopropyltransferase | Spermine + H+ + 5-Methylthioadenosine <=> Spermidine + S-Adenosylmethioninamine | cytosol | 2.5.1.16, 2.5.1.22 | ftu:FTT_0431 | -
DNA (cytosine-5-)-methyltransferase | DNA cytosine + S-Adenosyl-L-methionine <=> DNA 5-methylcytosine + S-Adenosyl-homocysteine + H+ | cytosol | 2.1.1.37 | cprv:CYPRO_0581 or ank:AnaeK_3948 or fto:X557_09555 | -
Methionine Adenosyltransferase | H2O + ATP + L-Methionine => Phosphate + PPi + S-Adenosyl-L-methionine + H+ | cytosol | 2.5.1.6 | ftu:FTT_0149c | -
S-Adenosyl-L-methionine:L-homocysteine S-methyltransferase | S-Adenosyl-L-methionine + Homocysteine => S-Adenosyl-homocysteine + L-Methionine + H+ | cytosol | 2.1.1.10 | - | -